Pathway: Biosynthesis of secondary metabolites - Bacillus safensis (part 3 of 3)
KEGG pathway bsaf01110
Organism: Bacillus safensis (Prokaryotes > Bacteria > Bacilli > Bacillus)
The steps and any description are KEGG's general ones. This genome's genes are matched to them by orthology.

Further reactions:
* Phosphatidate <=> CDP-diacylglycerol. CTP + Phosphatidate <=> Diphosphate + CDP-diacylglycerol (R01799, EC 2.7.7.41). Catalysed by phosphatidate cytidylyltransferase: BSL056_08060.
* Phosphatidate <=> 1-Acyl-sn-glycerol 3-phosphate. Phosphatidate + CoA <=> 1-Acyl-sn-glycerol 3-phosphate + Acyl-CoA (R02241, EC 2.3.1.51). Catalysed by 1-acyl-sn-glycerol-3-phosphate acyltransferase: BSL056_04785, BSL056_10755.
* 1,2-Diacyl-sn-glycerol <=> Phosphatidate. ATP + 1,2-Diacyl-sn-glycerol <=> ADP + Phosphatidate (R02240, EC 2.7.1.107). Catalysed by diacylglycerol kinase (ATP): BSL056_03420.
* ADP <=> ATP. ATP + NDP <=> ADP + Nucleoside triphosphate (R00331, EC 2.7.4.6). Catalysed by nucleoside-diphosphate kinase: BSL056_11205.
* L-Ornithine <=> L-Glutamate 5-semialdehyde. L-Ornithine + 2-Oxoglutarate <=> L-Glutamate 5-semialdehyde + L-Glutamate (R00667, EC 2.6.1.13). Catalysed by ornithine--oxo-acid transaminase: BSL056_17080.
* L-Glutamate 5-semialdehyde <=> L-Glutamyl 5-phosphate. L-Glutamate 5-semialdehyde + Orthophosphate + NADP+ <=> L-Glutamyl 5-phosphate + NADPH + H+ (R03313, EC 1.2.1.41). Catalysed by glutamate-5-semialdehyde dehydrogenase: BSL056_06365, BSL056_10275.
* N-Acetyl-L-glutamate 5-semialdehyde <=> N-Acetyl-L-glutamate 5-phosphate. N-Acetyl-L-glutamate 5-semialdehyde + Orthophosphate + NADP+ <=> N-Acetyl-L-glutamate 5-phosphate + NADPH + H+ (R03443, EC 1.2.1.38). Catalysed by N-acetyl-gamma-glutamyl-phosphate reductase: BSL056_05510.
* S-Adenosylmethioninamine + Putrescine <=> Spermidine. S-Adenosylmethioninamine + Putrescine <=> 5'-Methylthioadenosine + Spermidine (R01920, EC 2.5.1.16). Catalysed by spermidine synthase: BSL056_18550.
* sn-Glycerol 3-phosphate <=> Glycerone phosphate. sn-Glycerol 3-phosphate + NAD+ <=> Glycerone phosphate + NADH + H+ (R00842, EC 1.1.1.94). Catalysed by glycerol-3-phosphate dehydrogenase (NAD(P)+): BSL056_11260.
* sn-Glycerol 3-phosphate <=> Glycerone phosphate. sn-Glycerol 3-phosphate + NADP+ <=> Glycerone phosphate + NADPH + H+ (R00844, EC 1.1.1.94). Catalysed by glycerol-3-phosphate dehydrogenase (NAD(P)+): BSL056_11260.
* sn-Glycerol 3-phosphate <=> Glycerone phosphate. sn-Glycerol 3-phosphate + FAD <=> Glycerone phosphate + FADH2 (R00848, EC 1.1.5.3). Catalysed by glycerol-3-phosphate dehydrogenase: BSL056_04675.
* sn-Glycerol 3-phosphate <=> 1-Acyl-sn-glycerol 3-phosphate. Acyl phosphate + sn-Glycerol 3-phosphate <=> 1-Acyl-sn-glycerol 3-phosphate + Orthophosphate (R12241, EC 2.3.1.275). Catalysed by acyl phosphate:glycerol-3-phosphate acyltransferase: BSL056_09675.
* D-Ribulose 5-phosphate <=> D-Xylulose 5-phosphate (R01529, EC 5.1.3.1). Catalysed by ribulose-phosphate 3-epimerase: BSL056_07685.
* 2-Polyprenyl-6-methoxy-1,4-benzoquinone <=> 2-Polyprenyl-3-methyl-6-methoxy-1,4-benzoquinone. 2-Polyprenyl-6-methoxy-1,4-benzoquinone + S-Adenosyl-L-methionine <=> 2-Polyprenyl-3-methyl-6-methoxy-1,4-benzoquinone + S-Adenosyl-L-homocysteine (R08774). Catalysed by demethylmenaquinone methyltransferase / 2-methoxy-6-polyprenyl-1,4-benzoquinol methylase: BSL056_11215.
* D-Fructose 6-phosphate <=> D-Fructose 1,6-bisphosphate. ATP + D-Fructose 6-phosphate <=> ADP + D-Fructose 1,6-bisphosphate (R00756, EC 2.7.1.11). Catalysed by 6-phosphofructokinase 1: BSL056_14515.
* D-Fructose 1,6-bisphosphate <=> Glycerone phosphate + D-Glyceraldehyde 3-phosphate (R01068, EC 4.1.2.13). Catalysed by fructose-bisphosphate aldolase, class II: BSL056_18435.
* D-Glyceraldehyde 3-phosphate <=> Glycerone phosphate (R01015, EC 5.3.1.1). Catalysed by triosephosphate isomerase (TIM): BSL056_17050.
* D-Glyceraldehyde 3-phosphate <=> 3-Phospho-D-glyceroyl phosphate. D-Glyceraldehyde 3-phosphate + Orthophosphate + NAD+ <=> 3-Phospho-D-glyceroyl phosphate + NADH + H+ (R01061, EC 1.2.1.12, 1.2.1.59). Catalysed by glyceraldehyde 3-phosphate dehydrogenase (phosphorylating): BSL056_17060; glyceraldehyde-3-phosphate dehydrogenase (NAD(P)+) (phosphorylating): BSL056_14445.
* D-Glyceraldehyde 3-phosphate <=> 3-Phospho-D-glyceroyl phosphate. D-Glyceraldehyde 3-phosphate + Orthophosphate + NADP+ <=> 3-Phospho-D-glyceroyl phosphate + NADPH + H+ (R01063, EC 1.2.1.59). Catalysed by glyceraldehyde-3-phosphate dehydrogenase (NAD(P)+) (phosphorylating): BSL056_14445.
* D-Glyceraldehyde 3-phosphate + D-Fructose 6-phosphate <=> D-Erythrose 4-phosphate + D-Xylulose 5-phosphate. D-Fructose 6-phosphate + D-Glyceraldehyde 3-phosphate <=> D-Erythrose 4-phosphate + D-Xylulose 5-phosphate (R01067, EC 2.2.1.1). Catalysed by transketolase: BSL056_09585, BSL056_12745, BSL056_12750.
* D-Glyceraldehyde 3-phosphate + Sedoheptulose 7-phosphate <=> D-Xylulose 5-phosphate + D-Ribose 5-phosphate. Sedoheptulose 7-phosphate + D-Glyceraldehyde 3-phosphate <=> D-Ribose 5-phosphate + D-Xylulose 5-phosphate (R01641, EC 2.2.1.1). Catalysed by transketolase: BSL056_09585, BSL056_12745, BSL056_12750.
* D-Ribose 5-phosphate <=> 5-Phospho-alpha-D-ribose 1-diphosphate. ATP + D-Ribose 5-phosphate <=> AMP + 5-Phospho-alpha-D-ribose 1-diphosphate (R01049, EC 2.7.6.1). Catalysed by ribose-phosphate pyrophosphokinase: BSL056_00330.
* D-Ribose 5-phosphate <=> D-Ribulose 5-phosphate (R01056, EC 5.3.1.6). Catalysed by ribose 5-phosphate isomerase B: BSL056_18345.
* D-Glyceraldehyde 3-phosphate + Sedoheptulose 7-phosphate <=> D-Erythrose 4-phosphate + D-Fructose 6-phosphate. Sedoheptulose 7-phosphate + D-Glyceraldehyde 3-phosphate <=> D-Erythrose 4-phosphate + D-Fructose 6-phosphate (R08575, EC 2.2.1.2). Catalysed by transaldolase: BSL056_18430.
* D-Fructose 6-phosphate <=> D-Fructose 1,6-bisphosphate. D-Fructose 1,6-bisphosphate + H2O <=> D-Fructose 6-phosphate + Orthophosphate (R00762, EC 3.1.3.11). Catalysed by fructose-1,6-bisphosphatase II: BSL056_18420.
* 2-Oxoadipate <=> Glutaryl-CoA. 2-Oxoadipate + CoA + NAD+ <=> Glutaryl-CoA + CO2 + NADH + H+ (R01933, EC 1.2.1.-). Catalysed by dihydrolipoyl dehydrogenase: BSL056_02580, BSL056_06040, BSL056_06210, BSL056_07050, BSL056_11915; 2-oxoglutarate dehydrogenase E2 component (dihydrolipoamide succinyltransferase): BSL056_10495.
* Deacetylcephalosporin C <=> Cephalosporin C. Cephalosporin C + H2O <=> Deacetylcephalosporin C + Acetate (R03062, EC 3.1.1.41). Catalysed by cephalosporin-C deacetylase: BSL056_01810.
* Indole <=> L-Tryptophan. L-Serine + Indole <=> L-Tryptophan + H2O (R00674, EC 4.2.1.20). Catalysed by tryptophan synthase alpha chain: BSL056_11155; tryptophan synthase beta chain: BSL056_11160.
* S-Adenosyl-L-methionine <=> S-Adenosylmethioninamine. S-Adenosyl-L-methionine + H+ <=> S-Adenosylmethioninamine + CO2 (R00178, EC 4.1.1.50). Catalysed by S-adenosylmethionine decarboxylase: BSL056_14440.
* 2,3,4,5-Tetrahydrodipicolinate <=> N-Acetyl-L-2-amino-6-oxopimelate. 2,3,4,5-Tetrahydrodipicolinate + Acetyl-CoA + H2O <=> N-Acetyl-L-2-amino-6-oxopimelate + CoA (R04364, EC 2.3.1.89). Catalysed by tetrahydrodipicolinate N-acetyltransferase: BSL056_06845.
* L-Arginine <=> Urea + L-Ornithine. L-Arginine + H2O <=> L-Ornithine + Urea (R00551, EC 3.5.3.1). Catalysed by arginase: BSL056_01060.
* L-Arginine <=> Agmatine. L-Arginine <=> Agmatine + CO2 (R00566, EC 4.1.1.19). Catalysed by arginine decarboxylase: BSL056_07070.
* Agmatine <=> Putrescine. Agmatine + H2O <=> Putrescine + Urea (R01157, EC 3.5.3.11). Catalysed by agmatinase: BSL056_18545.
* Propanoyl-CoA <=> (S)-Methylmalonyl-CoA. ATP + Propanoyl-CoA + HCO3- <=> ADP + Orthophosphate + (S)-Methylmalonyl-CoA (R01859, EC 6.4.1.3). Catalysed by propionyl-CoA carboxylase beta subunit: BSL056_11850.
* Prephenate <=> 3-(4-Hydroxyphenyl)pyruvate. Prephenate + NAD+ <=> 3-(4-Hydroxyphenyl)pyruvate + CO2 + NADH + H+ (R01728, EC 1.3.1.12). Catalysed by prephenate dehydrogenase: BSL056_11145.
* Isocitrate <=> Oxalosuccinate. Isocitrate + NADP+ <=> Oxalosuccinate + NADPH + H+ (R01899, EC 1.1.1.42). Catalysed by isocitrate dehydrogenase: BSL056_14485.
* Oxalosuccinate <=> 2-Oxoglutarate. Oxalosuccinate <=> 2-Oxoglutarate + CO2 (R00268, EC 1.1.1.42). Catalysed by isocitrate dehydrogenase: BSL056_14485.
* (S)-Malate <=> Fumarate. (S)-Malate <=> Fumarate + H2O (R01082, EC 4.2.1.2). Catalysed by fumarate hydratase, class II: BSL056_16585.
* D-Glucose 1-phosphate <=> alpha-D-Glucose 6-phosphate (R00959, EC 5.4.2.2). Catalysed by phosphoglucomutase: BSL056_04680.
* alpha-D-Glucose 6-phosphate <=> beta-D-Glucose 6-phosphate (R02739, EC 5.3.1.9). Catalysed by glucose-6-phosphate isomerase: BSL056_15840.
* beta-D-Glucose 6-phosphate <=> D-Glucono-1,5-lactone 6-phosphate. beta-D-Glucose 6-phosphate + NADP+ <=> D-Glucono-1,5-lactone 6-phosphate + NADPH + H+ (R02736, EC 1.1.1.363, 1.1.1.49). Catalysed by glucose-6-phosphate 1-dehydrogenase: BSL056_11770.
* D-Glucono-1,5-lactone 6-phosphate <=> 6-Phospho-D-gluconate. D-Glucono-1,5-lactone 6-phosphate + H2O <=> 6-Phospho-D-gluconate (R02035, EC 3.1.1.31). Catalysed by 6-phosphogluconolactonase: BSL056_13805.
* 6-Phospho-D-gluconate <=> D-Ribulose 5-phosphate. 6-Phospho-D-gluconate + NADP+ <=> D-Ribulose 5-phosphate + CO2 + NADPH + H+ (R01528, EC 1.1.1.44). Catalysed by 6-phosphogluconate dehydrogenase: BSL056_11815.
* 6-Phospho-D-gluconate <=> D-Ribulose 5-phosphate. 6-Phospho-D-gluconate + NAD+ <=> D-Ribulose 5-phosphate + CO2 + NADH + H+ (R10221, EC 1.1.1.343). Catalysed by 6-phosphogluconate dehydrogenase: BSL056_11815.
* beta-D-Glucose 6-phosphate <=> D-Glucono-1,5-lactone 6-phosphate. beta-D-Glucose 6-phosphate + NAD+ <=> D-Glucono-1,5-lactone 6-phosphate + NADH + H+ (R10907, EC 1.1.1.363, 1.1.1.388). Catalysed by glucose-6-phosphate 1-dehydrogenase: BSL056_11770; NAD+ dependent glucose-6-phosphate dehydrogenase: BSL056_15045.
* alpha-D-Glucose 6-phosphate <=> beta-D-Fructose 6-phosphate (R02740, EC 5.3.1.9). Catalysed by glucose-6-phosphate isomerase: BSL056_15840.
* alpha-D-Glucose 6-phosphate <=> D-Fructose 6-phosphate (R13199, EC 5.3.1.9). Catalysed by glucose-6-phosphate isomerase: BSL056_15840.
* D-Glucose 1-phosphate <=> D-Glucose 6-phosphate (R08639, EC 5.4.2.2). Catalysed by phosphoglucomutase: BSL056_04680.
* D-Glucose 6-phosphate <=> D-Glucose. ATP + D-Glucose <=> ADP + D-Glucose 6-phosphate (R00299, EC 2.7.1.2). Catalysed by glucokinase: BSL056_12270.
* D-Gluconic acid <=> 6-Phospho-D-gluconate. ATP + D-Gluconic acid <=> ADP + 6-Phospho-D-gluconate (R01737, EC 2.7.1.12). Catalysed by gluconokinase: BSL056_19575.
* D-Glucose 6-phosphate <=> D-Fructose 6-phosphate (R00771, EC 5.3.1.9). Catalysed by glucose-6-phosphate isomerase: BSL056_15840.
* 1D-myo-Inositol 3-phosphate <=> myo-Inositol. 1D-myo-Inositol 3-phosphate + H2O <=> myo-Inositol + Orthophosphate (R01187, EC 3.1.3.25). Catalysed by myo-inositol-1(or 4)-monophosphatase: BSL056_07090.
* L-Homoserine <=> O-Succinyl-L-homoserine. Succinyl-CoA + L-Homoserine <=> CoA + O-Succinyl-L-homoserine (R01777, EC 2.3.1.46). Catalysed by homoserine O-succinyltransferase/O-acetyltransferase: BSL056_10815.
* O-Succinyl-L-homoserine <=> Succinate + L-Cystathionine. O-Succinyl-L-homoserine + L-Cysteine <=> L-Cystathionine + Succinate (R03260, EC 2.5.1.48). Catalysed by cystathionine gamma-synthase: BSL056_05865.
* Succinate <=> Succinyl-CoA. ATP + Succinate + CoA <=> ADP + Orthophosphate + Succinyl-CoA (R00405, EC 6.2.1.5). Catalysed by succinyl-CoA synthetase alpha subunit: BSL056_07835; succinyl-CoA synthetase beta subunit: BSL056_07830.
* Succinate <=> Fumarate. Quinone + Succinate <=> Hydroquinone + Fumarate (R02164, EC 1.3.5.1). Catalysed by succinate dehydrogenase flavoprotein subunit: BSL056_14225; succinate dehydrogenase iron-sulfur subunit: BSL056_14220; succinate dehydrogenase cytochrome b subunit: BSL056_14230.
* L-Threonine <=> 2-Oxobutanoate. L-Threonine <=> 2-Oxobutanoate + Ammonia (R00996, EC 4.3.1.19). Catalysed by threonine dehydratase: BSL056_10740.
* Fe-coproporphyrin III <=> Coproporphyrin III. Fe-coproporphyrin III + 2 H+ <=> Coproporphyrin III + Fe2+ (R11329, EC 4.99.1.9). Catalysed by protoporphyrin/coproporphyrin ferrochelatase: BSL056_05090.
* Aminofructose 6-phosphate <=> Iminoerythrose 4-phosphate. Aminofructose 6-phosphate + D-Ribose 5-phosphate <=> Iminoerythrose 4-phosphate + Sedoheptulose 7-phosphate (R06590, EC 2.2.1.1). Catalysed by transketolase: BSL056_09585, BSL056_12745, BSL056_12750.
* 4,4'-Diaponeurosporene <=> 4,4'-Diaponeurosporenic acid. 4,4'-Diaponeurosporene + 3 Reduced acceptor + 3 Oxygen <=> 4,4'-Diaponeurosporenic acid + 3 Acceptor + 4 H2O (R07654). Catalysed by diapolycopene oxygenase: BSL056_15160.
* 4,4'-Diaponeurosporene <=> 4,4'-Diapolycopene. 4,4'-Diaponeurosporene + FAD <=> 4,4'-Diapolycopene + FADH2 (R09746, EC 1.3.8.2). Catalysed by 4,4'-diapophytoene desaturase: BSL056_05350.
* 4,4'-Diapolycopene <=> 4,4'-Diapolycopenedial. 4,4'-Diapolycopene + 4 Reduced acceptor + 4 Oxygen <=> 4,4'-Diapolycopenedial + 4 Acceptor + 6 H2O (R09671, EC 1.14.99.44). Catalysed by diapolycopene oxygenase: BSL056_15160.
* AMP <=> ADP. ATP + AMP <=> 2 ADP (R00127, EC 2.7.4.3). Catalysed by adenylate kinase: BSL056_00845.
* IMP <=> 1-(5'-Phosphoribosyl)-5-formamido-4-imidazolecarboxamide. IMP + H2O <=> 1-(5'-Phosphoribosyl)-5-formamido-4-imidazolecarboxamide (R01127, EC 3.5.4.10). Catalysed by phosphoribosylaminoimidazolecarboxamide formyltransferase / IMP cyclohydrolase: BSL056_03205.
* IMP <=> Xanthosine 5'-phosphate. IMP + NAD+ + H2O <=> Xanthosine 5'-phosphate + NADH + H+ (R01130, EC 1.1.1.205). Catalysed by IMP dehydrogenase: BSL056_00070.
* Xanthosine 5'-phosphate <=> Xanthine. Xanthosine 5'-phosphate + Diphosphate <=> Xanthine + 5-Phospho-alpha-D-ribose 1-diphosphate (R02142, EC 2.4.2.22, 2.4.2.8). Catalysed by hypoxanthine phosphoribosyltransferase: BSL056_00425; xanthine phosphoribosyltransferase: BSL056_10905.
* Xanthosine 5'-phosphate <=> Xanthosine. Xanthosine 5'-phosphate + H2O <=> Xanthosine + Orthophosphate (R02719, EC 3.1.3.5). Catalysed by 5'-nucleotidase: BSL056_16310; 2',3'-cyclic-nucleotide 2'-phosphodiesterase / 3'-nucleotidase / 5'-nucleotidase: cpdB (BSL056_03835).
* Xanthosine <=> Xanthine. Xanthosine + Orthophosphate <=> Xanthine + alpha-D-Ribose 1-phosphate (R02297, EC 2.4.2.1). Catalysed by purine-nucleoside phosphorylase: BSL056_11595; purine-nucleoside phosphorylase: BSL056_10605.
* L-Asparagine <=> L-Aspartate. L-Asparagine + H2O <=> L-Aspartate + Ammonia (R00485, EC 3.5.1.1). Catalysed by L-asparaginase: BSL056_02710, BSL056_19335.
* Sulfate <=> Adenylyl sulfate. ATP + Sulfate <=> Diphosphate + Adenylyl sulfate (R00529, EC 2.7.7.4). Catalysed by sulfate adenylyltransferase: BSL056_07585.
* L-Asparagine <=> L-Aspartate. ATP + L-Aspartate + L-Glutamine + H2O <=> AMP + Diphosphate + L-Asparagine + L-Glutamate (R00578, EC 6.3.5.4). Catalysed by asparagine synthase (glutamine-hydrolysing): BSL056_05345, BSL056_15135.
* N-Acetylornithine <=> L-Ornithine. N-Acetylornithine + H2O <=> Acetate + L-Ornithine (R00669, EC 3.5.1.16). Catalysed by acetylornithine deacetylase: BSL056_03245.
* (S)-Lactate <=> Pyruvate. (S)-Lactate + NAD+ <=> Pyruvate + NADH + H+ (R00703, EC 1.1.1.27). Catalysed by L-lactate dehydrogenase: BSL056_01680.
* Ethanol <=> Acetaldehyde. Ethanol + NADP+ <=> Acetaldehyde + NADPH + H+ (R00746, EC 1.1.1.2). Catalysed by alcohol dehydrogenase (NADP+): BSL056_02660.
* Ethanol <=> Acetaldehyde. Ethanol + NAD+ <=> Acetaldehyde + NADH + H+ (R00754, EC 1.1.1.1). Catalysed by S-(hydroxymethyl)glutathione dehydrogenase / alcohol dehydrogenase: BSL056_01460.
* 5-Phosphoribosylamine <=> 5-Phospho-alpha-D-ribose 1-diphosphate. 5-Phosphoribosylamine + Diphosphate + L-Glutamate <=> L-Glutamine + 5-Phospho-alpha-D-ribose 1-diphosphate + H2O (R01072, EC 2.4.2.14). Catalysed by amidophosphoribosyltransferase: BSL056_03190.
* L-Leucine <=> 4-Methyl-2-oxopentanoate. L-Leucine + H2O + NAD+ <=> 4-Methyl-2-oxopentanoate + Ammonia + NADH + H+ (R01088, EC 1.4.1.9). Catalysed by leucine dehydrogenase: BSL056_11925.
* L-Leucine <=> 4-Methyl-2-oxopentanoate. L-Leucine + 2-Oxoglutarate <=> 4-Methyl-2-oxopentanoate + L-Glutamate (R01090, EC 2.6.1.42). Catalysed by branched-chain amino acid aminotransferase: BSL056_13800, BSL056_19090.
* beta-D-Glucose <=> beta-D-Glucose 6-phosphate. ATP + beta-D-Glucose <=> ADP + beta-D-Glucose 6-phosphate (R01600, EC 2.7.1.2). Catalysed by glucokinase: BSL056_12270.
* Apo-[acyl-carrier protein] <=> Acyl-carrier protein. CoA + Apo-[acyl-carrier protein] <=> Adenosine 3',5'-bisphosphate + Acyl-carrier protein (R01625, EC 2.7.8.7). Catalysed by holo-[acyl-carrier protein] synthase: BSL056_02490.
* alpha-D-Glucose <=> alpha-D-Glucose 6-phosphate. ATP + alpha-D-Glucose <=> ADP + alpha-D-Glucose 6-phosphate (R01786, EC 2.7.1.2). Catalysed by glucokinase: BSL056_12270.
* N-Acetylornithine <=> N-Acetyl-L-glutamate 5-semialdehyde. N-Acetylornithine + 2-Oxoglutarate <=> N-Acetyl-L-glutamate 5-semialdehyde + L-Glutamate (R02283, EC 2.6.1.11). Catalysed by acetylornithine/N-succinyldiaminopimelate aminotransferase: argD (BSL056_05525).
* N6-Acetyl-LL-2,6-diaminoheptanedioate <=> LL-2,6-Diaminoheptanedioate. N6-Acetyl-LL-2,6-diaminoheptanedioate + H2O <=> Acetate + LL-2,6-Diaminoheptanedioate (R02733, EC 3.5.1.47). Catalysed by N-acetyldiaminopimelate deacetylase: BSL056_06850.
* (R,R)-Butane-2,3-diol <=> (R)-Acetoin. (R,R)-Butane-2,3-diol + NAD+ <=> (R)-Acetoin + NADH + H+ (R02946, EC 1.1.1.4). Catalysed by (R,R)-butanediol dehydrogenase / meso-butanediol dehydrogenase / diacetyl reductase: BSL056_12905.
* (S)-3-Hydroxybutanoyl-CoA <=> Crotonoyl-CoA. (S)-3-Hydroxybutanoyl-CoA <=> Crotonoyl-CoA + H2O (R03026, EC 4.2.1.150). Catalysed by short-chain-enoyl-CoA hydratase: BSL056_10060.
* Links (S)-2-Methylbutanoyl-CoA and CoA. (S)-2-Methylbutanoyl-CoA + Enzyme N6-(dihydrolipoyl)lysine <=> CoA + [Dihydrolipoyllysine-residue (2-methylpropanoyl)transferase] S-(2-methylbutanoyl)dihydrolipoyllysine (R03174, EC 2.3.1.168). Catalysed by 2-oxoisovalerate dehydrogenase E2 component (dihydrolipoyl transacylase): BSL056_11900.
* 5-Phosphoribosylamine <=> 5'-Phosphoribosylglycinamide. ATP + 5-Phosphoribosylamine + Glycine <=> ADP + Orthophosphate + 5'-Phosphoribosylglycinamide (R04144, EC 6.3.4.13). Catalysed by phosphoribosylamine---glycine ligase: BSL056_03210.
* 5'-Phosphoribosylglycinamide <=> 5'-Phosphoribosyl-N-formylglycinamide. 10-Formyltetrahydrofolate + 5'-Phosphoribosylglycinamide <=> Tetrahydrofolate + 5'-Phosphoribosyl-N-formylglycinamide (R04325, EC 2.1.2.2). Catalysed by phosphoribosylglycinamide formyltransferase 1: BSL056_03200.
* 5'-Phosphoribosyl-N-formylglycinamide <=> 2-(Formamido)-N1-(5'-phosphoribosyl)acetamidine. ATP + 5'-Phosphoribosyl-N-formylglycinamide + L-Glutamine + H2O <=> ADP + Orthophosphate + 2-(Formamido)-N1-(5'-phosphoribosyl)acetamidine + L-Glutamate (R04463, EC 6.3.5.3). Catalysed by phosphoribosylformylglycinamidine synthase subunit PurS: BSL056_03175; phosphoribosylformylglycinamidine synthase subunit PurQ / glutaminase: BSL056_03180; phosphoribosylformylglycinamidine synthase subunit PurL: BSL056_03185.
* 2-(Formamido)-N1-(5'-phosphoribosyl)acetamidine <=> Aminoimidazole ribotide. ATP + 2-(Formamido)-N1-(5'-phosphoribosyl)acetamidine <=> ADP + Orthophosphate + Aminoimidazole ribotide (R04208, EC 6.3.3.1). Catalysed by phosphoribosylformylglycinamidine cyclo-ligase: BSL056_03195.
* Aminoimidazole ribotide <=> 5-Carboxyamino-1-(5-phospho-D-ribosyl)imidazole. ATP + Aminoimidazole ribotide + HCO3- <=> ADP + Orthophosphate + 5-Carboxyamino-1-(5-phospho-D-ribosyl)imidazole (R07404, EC 6.3.4.18). Catalysed by 5-(carboxyamino)imidazole ribonucleotide synthase: BSL056_03160.
* 5-Carboxyamino-1-(5-phospho-D-ribosyl)imidazole <=> 1-(5-Phospho-D-ribosyl)-5-amino-4-imidazolecarboxylate (R07405, EC 5.4.99.18). Catalysed by 5-(carboxyamino)imidazole ribonucleotide mutase: BSL056_03155.
* 1-(5-Phospho-D-ribosyl)-5-amino-4-imidazolecarboxylate <=> 1-(5'-Phosphoribosyl)-5-amino-4-(N-succinocarboxamide)-imidazole. ATP + 1-(5-Phospho-D-ribosyl)-5-amino-4-imidazolecarboxylate + L-Aspartate <=> ADP + Orthophosphate + 1-(5'-Phosphoribosyl)-5-amino-4-(N-succinocarboxamide)-imidazole (R04591, EC 6.3.2.6). Catalysed by phosphoribosylaminoimidazole-succinocarboxamide synthase: BSL056_03170.
* 1-(5'-Phosphoribosyl)-5-amino-4-(N-succinocarboxamide)-imidazole <=> 1-(5'-Phosphoribosyl)-5-amino-4-imidazolecarboxamide. 1-(5'-Phosphoribosyl)-5-amino-4-(N-succinocarboxamide)-imidazole <=> Fumarate + 1-(5'-Phosphoribosyl)-5-amino-4-imidazolecarboxamide (R04559, EC 4.3.2.2). Catalysed by adenylosuccinate lyase: BSL056_03165.
* 1-(5'-Phosphoribosyl)-5-amino-4-imidazolecarboxamide <=> 1-(5'-Phosphoribosyl)-5-formamido-4-imidazolecarboxamide. 10-Formyltetrahydrofolate + 1-(5'-Phosphoribosyl)-5-amino-4-imidazolecarboxamide <=> Tetrahydrofolate + 1-(5'-Phosphoribosyl)-5-formamido-4-imidazolecarboxamide (R04560, EC 2.1.2.3). Catalysed by phosphoribosylaminoimidazolecarboxamide formyltransferase / IMP cyclohydrolase: BSL056_03205.
* N6-Acetyl-LL-2,6-diaminoheptanedioate <=> N-Acetyl-L-2-amino-6-oxopimelate. N6-Acetyl-LL-2,6-diaminoheptanedioate + 2-Oxoglutarate <=> N-Acetyl-L-2-amino-6-oxopimelate + L-Glutamate (R04467, EC 2.6.1.-). Catalysed by aminotransferase: BSL056_06720.
* 2-Octaprenyl-6-methoxy-1,4-benzoquinone <=> 2-Octaprenyl-3-methyl-6-methoxy-1,4-benzoquinone. 2-Octaprenyl-6-methoxy-1,4-benzoquinone + S-Adenosyl-L-methionine <=> 2-Octaprenyl-3-methyl-6-methoxy-1,4-benzoquinone + S-Adenosyl-L-homocysteine (R04990). Catalysed by demethylmenaquinone methyltransferase / 2-methoxy-6-polyprenyl-1,4-benzoquinol methylase: BSL056_11215.
* meso-2,3-Butanediol <=> (S)-Acetoin. meso-2,3-Butanediol + NAD+ <=> (S)-Acetoin + NADH + H+ (R10504, EC 1.1.1.-). Catalysed by (R,R)-butanediol dehydrogenase / meso-butanediol dehydrogenase / diacetyl reductase: BSL056_12905.
* Links Sinigrin and Sinigrin-6-phosphate. Sinigrin + Protein N(pi)-phospho-L-histidine <=> Sinigrin-6-phosphate + Protein histidine (R13791, EC 2.7.1.-). Catalysed by beta-glucoside PTS system EIICBA component: BSL056_01320, BSL056_09860, BSL056_19415, BSL056_19735, BSL056_19835.
* UDP-glucose <=> D-Glucose 1-phosphate. UTP + D-Glucose 1-phosphate <=> Diphosphate + UDP-glucose (R00289, EC 2.7.7.9). Catalysed by UTP--glucose-1-phosphate uridylyltransferase: BSL056_10155, BSL056_17830.
* D-Fructose <=> D-Fructose 6-phosphate. ATP + D-Fructose <=> ADP + D-Fructose 6-phosphate (R00760, EC 2.7.1.4). Catalysed by fructokinase: BSL056_01345, BSL056_16810.
* Sucrose <=> D-Fructose. Sucrose + H2O <=> D-Fructose + D-Glucose (R00801, EC 3.2.1.26). Catalysed by beta-fructofuranosidase: BSL056_18875.
* (S)-3-Methyl-2-oxopentanoic acid + Enzyme N6-(lipoyl)lysine <=> [Dihydrolipoyllysine-residue (2-methylpropanoyl)transferase] S-(2-methylbutanoyl)dihydrolipoyllysine + CO2 (R04225, EC 1.2.4.4). Catalysed by 2-oxoisovalerate dehydrogenase E1 component subunit alpha: BSL056_11910; 2-oxoisovalerate dehydrogenase E1 component subunit beta: BSL056_11905.
* Enzyme N6-(dihydrolipoyl)lysine + NAD+ <=> Enzyme N6-(lipoyl)lysine + NADH + H+ (R07618, EC 1.8.1.4). Catalysed by dihydrolipoyl dehydrogenase: BSL056_02580, BSL056_06040, BSL056_06210, BSL056_07050, BSL056_11915.
* Sinigrin-6-phosphate + H2O <=> Allyl isothiocyanate + Sulfate + D-Glucose 6-phosphate (R13792, EC 3.2.1.86). Catalysed by 6-phospho-beta-glucosidase: BSL056_01325, BSL056_09855, BSL056_11780, BSL056_19290, BSL056_19410, BSL056_19730, BSL056_19830.

Other genes on the map:
* BSL056_03725: nitric oxide synthase [K00491; EC 1.14.14.47]
* BSL056_07735: phosphate acyltransferase [K03621; EC 2.3.1.274]
* BSL056_17880: beta-N-acetylhexosaminidase [K23989; EC 3.2.1.96]

Modules complete in this genome:
* Valine/isoleucine biosynthesis, pyruvate => valine / 2-oxobutanoate => isoleucine (M00019)
* Cysteine biosynthesis, serine => cysteine (M00021)
* C10-C20 isoprenoid biosynthesis, bacteria (M00364)
* Histidine biosynthesis, PRPP => histidine (M00026)
* Menaquinone biosynthesis, chorismate (+ polyprenyl-PP) => menaquinol (M00116)
* Pantothenate biosynthesis, valine/L-aspartate => pantothenate (M00119)
* Threonine biosynthesis, aspartate => homoserine => threonine (M00018)
* C5 isoprenoid biosynthesis, non-mevalonate pathway (M00096)
* Leucine biosynthesis, 2-oxoisovalerate => 2-oxoisocaproate (M00432)
* Siroheme biosynthesis, glutamyl-tRNA => siroheme (M00846)
* dTDP-L-Rha biosynthesis, Glc-1P => dTDP-L-Rha (M00793)
* Kanosamine biosynthesis, glucose-6P => kanosamine (M00877)
* Bacilysin biosynthesis, prephenate => bacilysin (M00787)
